EMBL GEMs Kallipyga gabonensis GM4, a genome-scale metabolic model of Kallipyga gabonensis GM4: subsystems with one or two reactions
The model file names no subsystems; reactions are grouped by the subsystem or pathway that their identifiers have in BiGG, VMH, KEGG or MetaCyc, so a group may be only a fragment of its pathway.

Transport, Outer Membrane
- 1,4-alpha-D-glucan [extracellular space] -> 1,4-alpha-D-glucan [periplasm]. 1,4-alpha-D-glucan transport via diffusion (extracellular to periplasm) irreversible (EC 2.4.1.161), no gene assigned.
- 2-Oxobutanoate [extracellular space] <-> 2-Oxobutanoate [periplasm]. 2-oxobutanoate transport via diffusion (extracellular to periplasm), no gene assigned.

Benzoate degradation
- CoA + 3-Oxoadipyl-CoA -> Acetyl-CoA + Succinyl-CoA in the cytosol. 3-oxoadipyl-CoA thiolase (EC 2.3.1.174), encoded by WP_053942325.1.

Fatty Acid Degradation
- Crotonoyl-CoA + H+ + NADH -> Butanoyl-CoA + NAD+ in the cytosol. Acyl-CoA dehydrogenase (butanoyl-CoA) (EC 1.3.99.2), encoded by WP_053942322.1 or WP_074017962.1.
- H+ + Trans-Hex-2-enoyl-CoA + NADH -> Hexanoyl-CoA (n-C6:0CoA) + NAD+ in the cytosol. Acyl-CoA dehydrogenase (hexanoyl-CoA) (EC 1.3.1.44), encoded by WP_074017962.1.

Nucleotides
- DAMP + DATP <-> 2 DADP in the cytosol. Adenylate kinase (d form), encoded by WP_053942260.1.

IMP Biosynthesis
- 5-amino-1-(5-phospho-D-ribosyl)imidazole + CO2 <-> 5-amino-1-(5-phospho-D-ribosyl)imidazole-4-carboxylate + H+ in the cytosol. Phosphoribosylaminoimidazole carboxylase (EC 4.1.1.21), encoded by WP_053942922.1.

Ubiquinone Biosynthesis
- 2-Demethylmenaquinone 8 + S-Adenosyl-L-methionine + H+ -> S-Adenosyl-L-homocysteine + Menaquinol 8 in the cytosol. S-adenosylmethione:2-demthylmenaquinone methyltransferase (menaquinone 8), no gene assigned.

Starch and sucrose metabolism
- H2O + Cellobiose -> 2 D-Glucose in the cytosol. Beta-glucosidase (EC 3.2.1.74), encoded by WP_053942831.1.
- H2O + Maltose -> 2 D-Glucose in the cytosol. Alpha glucosidase (EC 3.2.1.20), encoded by WP_053942301.1 or WP_053943147.1.

Aromatic Compound degradation
- CoA + 4 H+ + O-Succinylbenzoyl-CoA <-> Succinyl-CoA + Benzoyl-CoA in the cytosol. Benzoylsuccinyl-CoA thiolase, no gene assigned.
- 4 H+ + Succinyl-CoA + Benzoate <-> Succinate + Benzoyl-CoA in the cytosol. Succinyl:benzoate CoA transferase, no gene assigned.

Oxidative Phosphorylation
- ATP [cytosol] + H2O [cytosol] + Calcium [extracellular space] -> ADP [cytosol] + Calcium [cytosol] + H+ [cytosol] + Phosphate [cytosol]. Calcium transport via ABC system (EC 3.6.3.8), encoded by WP_053942709.1.
- H+ + NADPH + Oxidized thioredoxin -> NADP+ + Reduced thioredoxin in the cytosol. Thioredoxin reductase (NADPH) (EC 1.8.1.9), encoded by WP_053942529.1 or WP_053943208.1.

Nitrogen metabolism
- ATP + CO2 + Ammonium <-> ADP + Carbamoyl phosphate + 2 H+ in the cytosol. Carbamate kinase (EC 2.7.2.2), encoded by WP_053943252.1.

Cellulose Metabolism
- 2 H2O + Cellulose (n=6 repeating units) -> 3 Cellobiose in the cytosol. Celluase, no gene assigned.

Purine metabolism
- ATP + Deoxyguanosine -> ADP + DGMP + H+ in the cytosol. Deoxyguanosine kinase (EC 2.7.1.113, 2.7.1.145, 2.7.1.74), no gene assigned.

Glycerolipid metabolism
- ATP + Dihydroxyacetone -> ADP + Dihydroxyacetone phosphate + H+ in the cytosol. Dihydroxyacetone kinase (EC 2.7.1.29), encoded by WP_053942555.1.

Folate biosynthesis
- Dihydroneopterin -> Glycolaldehyde + 2 Amino 4 hydroxy 6 hydroxymethyl 7 8 dihydropteridine in the cytosol. Dihydroneopterin aldolase, encoded by WP_074017996.1.
- 4-Aminobenzoate + 2 Amino 4 hydroxy 6 hydroxymethyl 7 8 dihydropteridine -> Dihydropteroate + H2O in the cytosol. Dihydropteroate synthase, encoded by WP_053942541.1.

Phenylacetyl-CoA pathway
- CoA + 2 H2O + 1,2-Dihydroxy-1,2-dihydrophenylacetyl-CoA -> (3S)-3-Hydroxyadipyl-CoA + Acetyl-CoA + H+ + H2 in the cytosol. 1,2-Dihydroxy-1,2-dihydrophenylacetyl-CoA Hydratase/Isomerase/Ketothiolase complex, no gene assigned.

Riboflavin metabolism
- GTP + 3 H2O -> Formate + 2 H+ + Diphosphate + 2 5 Diamino 6 hydroxy 4 5 phosphoribosylamino pyrimidine in the cytosol. GTP cyclohydrolase II, encoded by WP_053942410.1.
- H+ + H2O + 2 5 Diamino 6 hydroxy 4 5 phosphoribosylamino pyrimidine -> 5-Amino-6-(5'-phosphoribosylamino)uracil + Ammonium in the cytosol. Diaminohydroxyphosphoribosylaminopyrimidine deaminase, encoded by WP_053942411.1.

Fatty Acid Metabolism
- ATP + 8 CoA + 6 FAD + 7 H2O + Hexadecenoate (n-C16:1) + 7 NAD+ -> 8 Acetyl-CoA + AMP + 6 FADH2 + 7 H+ + 7 NADH + Diphosphate in the cytosol. FAO11, no gene assigned.

Fatty acid synthesis
- 3 H+ + Malonyl-[acyl-carrier protein] + Myristoyl-ACP (n-C14:0ACP) + 2 NADPH -> Acyl carrier protein + CO2 + H2O + 2 NADP+ + Palmitoyl-ACP (n-C16:0ACP) in the cytosol. Fatty acid biosynthesis (n-C16:0), no gene assigned.

Phosphate and sulfur
- Methanesulfonate + O2 + Flavin mononucleotide reduced -> Formaldehyde + FMN + H+ + H2O + Sulfite in the cytosol. FmnRD dependent monooxygenase  methanesulfonate, no gene assigned.

Energy Metabolism
- 2 Fe3+ [extracellular space] + Ubiquinol [cytosol] -> 2 Fe2+ [extracellular space] + 2 H+ [extracellular space] + Ubiquinone [cytosol]. Quinon:iron(III) oxidoreductase, no gene assigned.
- FADH2 + Ubiquinone -> FAD + Ubiquinol in the cytosol. Succinate dehydrogenase cytochrome b, encoded by WP_053942828.1.

Membrane bioenergetics
- FMN + H+ + NADPH -> NADP+ + Flavin mononucleotide reduced in the cytosol. FMN reductase  NADPH dependent, encoded by WP_053943477.1.

Glucan Metabolism
- 3 H2O + Beta-1,3/1,4-glucan (Barley, n=4, Glc beta1->3,4 Glc) -> 4 D-Glucose in the cytosol. Glucan hydrolysis by beta-1,4- and beta-1,3 glucosidase, encoded by WP_053942831.1.
- 5 H2O + Beta-1,3/1,4-glucan (Barley, n=6, Glc beta1->3,4 Glc) -> 6 D-Glucose in the cytosol. Glucan hydrolysis by beta-1,4- and beta-1,3 glucosidase, encoded by WP_053942831.1.

Glyoxylate Metabolism
- ATP + (R)-Glycerate -> 3-Phospho-D-glycerate + ADP + H+ in the cytosol. Glycerate kinase (EC 2.7.1.31), no gene assigned.

Nitrite metabolism
- 2 H+ + NADH + Hydroxylamine -> H2O + NAD+ + Ammonium in the cytosol. Hydroxylamine reductase (EC 1.7.99.1), encoded by WP_053942603.1.

Glycine, serine, alanine, and threonine metabolism
- L-Homoserine + NAD+ <-> L-Aspartate 4-semialdehyde + H+ + NADH in the cytosol. HSDx (EC 1.1.1.3), no gene assigned.
- L-Threonine -> Acetaldehyde + Glycine in the cytosol. Threonine aldolase (EC 4.1.2.5), encoded by WP_053943254.1.

Amino acids and related molecules
- H2O + 4-Imidazolone-5-propanoate -> N-Formimidoyl-L-glutamate in the cytosol. Imidazolonepropionase (EC 3.5.2, 3.5.2.7), encoded by WP_053942667.1.
- L-Aspartate + 2-keto-4-methylthiobutyrate -> L-Methionine + Oxaloacetate in the cytosol. 2 keto 4 methylthiobutyrate transamination, no gene assigned.

Murein Recycling
- L-alanine-L-glutamate + H2O -> L-Alanine + L-Glutamate in the cytosol. L-alanyl-gamma-L-glutamate peptidase (EC 3.4.13.18), encoded by WP_074017958.1.

Laminarine Metabolism
- H2O + Laminaribiose -> 2 D-Glucose in the cytosol. Laminaribiase, encoded by WP_053942831.1.

Photosynthesis
- H+ + NADPH + 0.5 O2 -> H2O + NADP+ in the cytosol. Mehler reaction (EC 1.6.3.2), encoded by WP_053942413.1.

Carbohydrates and related molecules
- 2 H2O + Dextrin -> 2 D-Glucose in the cytosol. Maltodextrin glucosidase  dextrin, encoded by WP_053942301.1.

Sulfur metabolism
- 3 H2O + 3 NADP+ + Methanethiol <-> 4 H+ + Methanesulfonate + 3 NADPH in the cytosol. Metanesulfonate reductase  NADPH2 (EC 1.8.2.2), no gene assigned.

Nicotinate and nicotinamide metabolism
- H+ + Nicotinate + 5-Phospho-alpha-D-ribose 1-diphosphate -> Nicotinate D-ribonucleotide + Diphosphate in the cytosol. NAPRTase (EC 2.4.2.11), encoded by WP_053942737.1.

Biomass and maintenance functions
- ATP + H2O -> ADP + H+ + Phosphate in the cytosol. Nucleoside-triphosphatase (ATP) (EC 3.6.4.9), encoded by WP_053943060.1 or WP_053943217.1 or WP_082338231.1.
- ATP + H2O -> ADP + H+ + Phosphate in the cytosol. ATP maintenance requirement (EC 3.6.1.15, 3.6.1.3, 3.6.1.5), spontaneous (no gene).

Nitrate Reduction Pathway
- 5 H+ + Nitrite + 2 Ferredoxin (reduced form 4:2) -> H2O + 2 Ferredoxin (oxidized form 4:2) + Hydroxylamine in the cytosol. Nitrite Reductase (hydroxylamine forming), no gene assigned.

Central Metabolism
- Acetoacetate + Succinyl-CoA -> Acetoacetyl-CoA + Succinate in the cytosol. 3-oxoacid CoA-transferase (Succinyl-CoA: acetoacetate) (EC 2.8.3.5), encoded by WP_053942961.1.
- ATP + Phosphate + Pyruvate -> AMP + H+ + Phosphoenolpyruvate + Diphosphate in the cytosol. Pyruvate,phosphate dikinase. (EC 2.7.9.1), encoded by WP_053942245.1.

TCA cycle
- ATP + Bicarbonate + Pyruvate -> ADP + H+ + Oxaloacetate + Phosphate in the cytosol. Pyruvate carboxylase (EC 6.4.1.1), encoded by WP_053943263.1.

Phenylalanine metabolism
- H2 + O2 + Phenylacetyl-CoA -> 1,2-Dihydroxy-1,2-dihydrophenylacetyl-CoA in the cytosol. Phenylacetyl-CoA oxygenase/reductase, no gene assigned.

Respiration
- ATP + Diphosphate -> ADP + Inorganic triphosphate in the cytosol. Polyphosphate kinase, encoded by WP_053942407.1 or WP_053943200.1.
- ATP + Phosphate -> ADP + Diphosphate in the cytosol. Polyphosphate kinase, encoded by WP_053942407.1 or WP_053943200.1.

Starch metabolism
- 399 H2O + Pullulan (n=1200 repeat units, alpha-1,4 and alph-1,6 bounds) -> 400 Maltotriose in the extracellular space. Pullulane hydrolysis by alpha-1,6 pullulanase and ?, encoded by WP_053943407.1.

Glyoxylate and dicarboxylate metabolism
- Glyoxylate + L-Serine <-> Glycine + Hydroxypyruvate in the cytosol. Serine-glyoxilate aminotransferase (EC 2.6.1.45), no gene assigned.

SUC transport
- ATP [cytosol] + H2O [cytosol] + Sucrose [extracellular space] -> ADP [cytosol] + H+ [cytosol] + Phosphate [cytosol] + Sucrose [cytosol]. Sucrose transport in via ABC transport, no gene assigned.

Cofactor and Prosthetic Group Metabolism
- Hydrogen peroxide + Reduced thioredoxin -> 2 H2O + Oxidized thioredoxin in the cytosol. Hydrogen peroxide reductase (thioredoxin) (EC 1.11.1.16), encoded by (WP_053942741.1 and WP_053943037.1) or (WP_053943037.1 and WP_053943208.1).

Valine, leucine, and isoleucine metabolism
- L-Threonine -> 2-Oxobutanoate + Ammonium in the cytosol. L-threonine deaminase (EC 4.3.1.19), encoded by WP_053942313.1.

Thiamine metabolism
- H2O + Thiamin -> 4-Amino-5-hydroxymethyl-2-methylpyrimidine + 4-Methyl-5-(2-hydroxyethyl)-thiazole + H+ in the cytosol. Thiaminase (EC 3.5.99.2), no gene assigned.

Xylan Metabolism
- 2 H2O + Xylotriose <-> 3 D-Xylose in the cytosol. Exo-xylosidase, encoded by WP_053942831.1.
- H2O + Xylobiose <-> 2 D-Xylose in the cytosol. Exo-xylosidase, encoded by WP_053942831.1.